Cardiolipin Biosynthesis CL(10:0/14:0/16:1(11Z)/22:1(11Z)) (PW004103)

Organism: Saccharomyces cerevisiae S288C
Source: YMDB

Reactions of these enzymes among the pathway's metabolites:
1. CDP-DG(16:0/16:0) + Glycerol 3-phosphate => PGP(16:0/16:0) + hydron + Cytidine monophosphate; enzyme: CDP-diacylglycerol--glycerol-3-phosphate 3-phosphatidyltransferase (PGS1)
2. PGP(16:0/16:0) + water => phosphate + PG(16:0/16:0); enzyme: Phosphatidylglycerophosphatase GEP4, mitochondrial (GEP4)
3. PG(16:0/16:0) + CDP-DG(16:0/16:0) => Cytidine monophosphate + Hydrogen Ion + CL(10:0/14:0/16:1(11Z)/22:1(11Z)); enzyme: Cardiolipin synthase (CRD1)
4. CL(10:0/14:0/16:1(11Z)/22:1(11Z)) => 1-MLCL(0:0/16:0/16:0/16:0); enzyme: Cld1p (N1P9W4)
5. PA(10:0/14:0) + Hydrogen Ion + Cytidine triphosphate => Pyrophosphate + CDP-DG(10:0/14:0); enzyme: Phosphatidate cytidylyltransferase (CDS1), Phosphatidate cytidylyltransferase, mitochondrial (TAM41)
6. CDP-DG(10:0/14:0) + Glycerol 3-phosphate => PGP(16:0/16:0) + Hydrogen Ion + Cytidine monophosphate; enzyme: CDP-diacylglycerol--glycerol-3-phosphate 3-phosphatidyltransferase (PGS1)
7. 2-MLCL(16:0/16:0/16:0/0:0) => CL(10:0/14:0/16:1(11Z)/22:1(11Z)); enzyme: Taz1p (N1NWI7)

Proteins:
Probable 1-acyl-sn-glycerol-3-phosphate acyltransferase (SLC1, YDL052C, P33333); Glycerol-3-phosphate O-acyltransferase 1 (GPT1, YBL011W, P32784); Glycerol-3-phosphate O-acyltransferase 2 (GPT2, YKR067W, P36148); Lysophospholipid acyltransferase (ALE1, YOR175C, Q08548); CDP-diacylglycerol--glycerol-3-phosphate 3-phosphatidyltransferase (PGS1, YCL004W, P25578); Phosphatidate cytidylyltransferase (CDS1, YBR029C, P38221); Cardiolipin synthase (CRD1, YDL142C, Q07560); Lipase 5 (TGL5, YOR081C, Q12043); Lipase 4 (TGL4, YKR089C, P36165); Phosphatidylglycerophosphatase GEP4, mitochondrial (GEP4, YHR100C, P38812); Taz1p (N1NWI7); Cld1p (N1P9W4); Mitochondrial distribution and morphology protein 35 (MDM35, YKL053C-A, O60200); Mitochondrial distribution and morphology protein 10 (MDM10, YAL010C, P18409); Maintenance of mitochondrial morphology protein 1 (MMM1, YLL006W, P41800); Mitochondrial distribution and morphology protein 34 (MDM34, YGL219C, P53083); Phosphatidate cytidylyltransferase, mitochondrial (TAM41, YGR046W, P53230); Protein UPS1, mitochondrial (UPS1, YLR193C, Q05776); Lysophosphatidic acid:oleoyl-CoA acyltransferase 1 (LOA1, YPR139C, Q06508); Mitochondrial distribution and morphology protein 12 (MDM12, YOL009C, Q92328)

Metabolites:
Coenzyme A; Glycerol 3-phosphate; Pyrophosphate; LPA(16:0/0:0); Cytidine triphosphate; Palmityl-CoA; Dihydroxyacetone phosphate; Cytidine monophosphate; NADPH; NADP; hexadec-2-enoyl-CoA; palmitoyl-CoA; hydron; water; phosphate; PA(16:0/16:1(9Z)); CL(10:0/14:0/16:1(11Z)/22:1(11Z)); 1-MLCL(0:0/16:0/16:0/16:0); 2-MLCL(16:0/16:0/16:0/0:0); CDP-DG(10:0/14:0); CDP-DG(16:0/16:0); PA(10:0/14:0); PGP(16:0/16:0); PG(16:0/16:0); Glycerone phosphate